# Cardiolipin Biosynthesis CL(a-13:0/a-13:0/i-12:0/a-21:0)[rac] (SMP0356268)

Organism: Homo sapiens
Category: Metabolite Pathway / Metabolic

## Summary
Cardiolipin (CL) is an important component of the inner mitochondrial membrane where it constitutes about 20% of the total lipid composition. It is essential for the optimal function of numerous enzymes that are involved in mitochondrial energy metabolism (Wikipedia). Cardiolipin biosynthesis occurs mainly in the mitochondria, but there also exists an alternative synthesis route for CDP-diacylglycerol that takes place in the endoplasmic reticulum. This second route may supplement this pathway. All membrane-localized enzymes are coloured dark green in the image. First, dihydroxyacetone phosphate (or glycerone phosphate) from glycolysis is used by the cytosolic enzyme glycerol-3-phosphate dehydrogenase [NAD(+)] to synthesize sn-glycerol 3-phosphate. Second, the mitochondrial outer membrane enzyme glycerol-3-phosphate acyltransferase esterifies an acyl-group to the sn-1 position of sn-glycerol 3-phosphate to form 1-acyl-sn-glycerol 3-phosphate (lysophosphatidic acid or LPA). Third, the enzyme 1-acyl-sn-glycerol-3-phosphate acyltransferase converts LPA into phosphatidic acid (PA or 1,2-diacyl-sn-glycerol 3-phosphate) by esterifying an acyl-group to the sn-2 position of the glycerol backbone. PA is then transferred to the inner mitochondrial membrane to continue cardiolipin synthesis. Fourth, magnesium-dependent phosphatidate cytidylyltransferase catalyzes the conversion of PA into CDP-diacylglycerol. Fifth, CDP-diacylglycerol--glycerol-3-phosphate 3-phosphatidyltransferase synthesizes phosphatidylglycerophosphate (PGP). Sixth, phosphatidylglycerophosphatase and protein-tyrosine phosphatase dephosphorylates PGP to form phosphatidylglycerol (PG). Last, cardiolipin synthase catalyzes the synthesis of cardiolipin by transferring a phosphatidyl group from a second CDP-diacylglycerol to PG. It requires a divalent metal cation cofactor.

## Reactions among these elements
1. Dihydroxyacetone phosphate + NADH => Glycerol 3-phosphate + NAD; catalyst: Glycerol-3-phosphate dehydrogenase [NAD(+)], cytoplasmic (GPD1)
2. Anteisotridecanoyl-CoA + Glycerol 3-phosphate => Coenzyme A + LysoPA(a-13:0/0:0); catalyst: Glycerol-3-phosphate acyltransferase (GPAM)
3. LysoPA(a-13:0/0:0) + Anteisotridecanoyl-CoA => PA(a-13:0/a-13:0) + Coenzyme A; catalyst: 1-Acyl-sn-glycerol-3-phosphate acyltransferase epsilon (AGPAT5)
4. Cytidine triphosphate + PA(a-13:0/a-13:0) => Pyrophosphate + CDP-DG(a-13:0/a-13:0); catalyst: Phosphatidate cytidylyltransferase 2 (CDS2)
5. CDP-DG(a-13:0/a-13:0) + Glycerol 3-phosphate => PGP(a-13:0/a-13:0) + Cytidine monophosphate; catalyst: CDP-diacylglycerol--glycerol-3-phosphate 3-phosphatidyltransferase, mitochondrial (PGS1)

## Proteins
Glycerol-3-phosphate dehydrogenase [NAD(+)], cytoplasmic (GPD1, P21695); 1-Acyl-sn-glycerol-3-phosphate acyltransferase epsilon (AGPAT5, Q9NUQ2); Phosphatidate cytidylyltransferase 2 (CDS2, O95674); CDP-diacylglycerol--glycerol-3-phosphate 3-phosphatidyltransferase, mitochondrial (PGS1, Q32NB8); Phosphatidylglycerophosphatase and protein-tyrosine phosphatase 1 (PTPMT1, Q8WUK0); Cardiolipin synthase (CRLS1, Q9UJA2); Glycerol-3-phosphate acyltransferase

## Genes in the diagram
GPAM

## Metabolites
Anteisotridecanoyl-CoA; CDP-DG(a-13:0/a-13:0); CDP-DG(i-12:0/a-21:0); Coenzyme A; Cytidine monophosphate; Cytidine triphosphate; Dihydroxyacetone phosphate; Glycerol 3-phosphate; Hydrogen Ion; LysoPA(a-13:0/0:0); NAD; NADH; PA(a-13:0/a-13:0); PG(16:0/16:0); PGP(a-13:0/a-13:0); Phosphate; Pyrophosphate; Water

## References
PMID 16678169, PMID 21173190, PMID 22409430, PMID 16460752, PMID 24549054, PMID 7772607, PMID 14702039, PMID 17974005